One subsystem of Generated by homology with MetaCyc database (JunGeng/Microbiota-D3), a genome-scale metabolic model of Bacteroides fragilis YCH46: 4 reactions and 4 genes.

1. fructose-bisphosphate aldolase;fructose-1,6-bisphosphate aldolase;D-fructose-1,6-bisphosphate D-glyceraldehyde-3-phosphate-lyase (glycerone-phosphate-forming);fructose bisphosphate aldolase;D-fructose 1,6-bisphosphate aldolase, EC 4.1.2.13
   beta-D-fructose 1,6-bisphosphate <-> glycerone phosphate + D-glyceraldehyde 3-phosphate  (system)
   Genes: YP_100529.1

2. glyceraldehyde-3-phosphate dehydrogenase;NAD-dependent glyceraldehyde-3-phosphate dehydrogenase;NAD+-dependent glyceraldehyde-3-phosphate dehydrogenase;glyceraldehyde 3-phosphate dehydrogenase, EC 1.2.1.12
   D-glyceraldehyde 3-phosphate + NAD+ + phosphate <-> 3-phospho-D-glyceroyl-phosphate + NADH + H+  (system)
   Genes: YP_098251.1

3. phosphoglycerate kinase;3-phosphoglycerate kinase, EC 2.7.2.3
   ATP + 3-phospho-D-glycerate <-> ADP + 3-phospho-D-glyceroyl-phosphate  (system)
   Genes: YP_100547.1

4. phosphohexose isomerase;phosphoglucose isomerase;glucose-6-phosphate isomerase;Glucose-6-phosphate isomerase;glucose 6-phosphate isomerase, EC 5.3.1.9
   D-glucose-6-phosphate <-> beta-D-fructofuranose 6-phosphate  (system)
   Genes: YP_101088.1

Subsystem: sucrose biosynthesis I (from photosynthesis)